Glycerol and Glycerol-3-phosphate Uptake and Utilization in Shewanella oneidensis
Subsystem of Shewanella_oneidensis_MR-1_SEED_model (yw595/SEED), a genome-scale metabolic model of Shewanella oneidensis. It holds 7 reactions and 5 genes.

- HCN + H2S2O3 ⇌ Sulfite + Thiocyanate in the cytosol. thiosulfate:cyanide sulfurtranserase (EC 2.8.1.1), encoded by peg.4243.
- ATP + Glycerol ⇌ ADP + Glycerol-3-phosphate in the cytosol. ATP:glycerol 3-phosphotransferase (EC 2.7.1.30), encoded by peg.3833.
- H2O + Glycerophosphoethanolamine ⇌ Glycerol-3-phosphate + Aminoethanol in the cytosol. sn-Glycero-3-phosphoethanolamine glycerophosphohydrolase (EC 3.1.4.46), encoded by peg.551.
- NAD + Glycerol-3-phosphate ⇌ NADH + H+ + Glycerone-phosphate in the cytosol. sn-Glycerol-3-phosphate:NAD+ 2-oxidoreductase (EC 1.1.1.8), encoded by peg.54.
- FAD + Glycerol-3-phosphate ⇌ Glycerone-phosphate + FADH2 in the cytosol. sn-Glycerol-3-phosphate:(acceptor) 2-oxidoreductase (EC 1.1.99.5), encoded by peg.913.
- NADP + Glycerol-3-phosphate ⇌ NADPH + H+ + Glycerone-phosphate in the cytosol. sn-Glycerol-3-phosphate:NADP+ 2-oxidoreductase (EC 1.1.1.94), encoded by peg.54.
- H2O + Glycerophosphocholine ⇌ Glycerol-3-phosphate + Choline in the cytosol. sn-Glycero-3-phosphocholine glycerophosphohydrolase (EC 3.1.4.46), encoded by peg.551.

Genes: peg.4243, peg.3833, peg.551, peg.54, peg.913